299767.18 (emmamglass/ProbioticsAndWomensHealth): Lysine biosynthesis
Organism: Enterobacter ludwigii
11 reactions and 27 genes.
The model file names no subsystems; reactions are grouped by the subsystem or pathway that their identifiers have in BiGG, VMH, KEGG or MetaCyc, so a group may be only a fragment of its pathway.
The model names genes by KEGG entries, such as obg:Verru16b_03350. These are probably homologs, not this organism's own genes.

1. 2-Aminoadipic Aminotransferase, EC 2.6.1.39
   L-2-Aminoadipate + 2-Oxoglutarate <-> 2-Oxoadipate + L-Glutamate  (cytosol)
   Genes: obg:Verru16b_03350 or dor:Desor_4581 or hhl:Halha_1641 or mfu:LILAB_07675 or svt:SVTN_28890 or elg:BH714_22430 or haa:A5892_06250 or tbh:Tbon_13120 or rhz:RHPLAN_47570 or dgi:Desgi_0526

2. N-Succinyl-L-2,6-Diaminoheptanedioate:2-Oxoglutarate Amino-Transferase, EC 2.6.1.17
   2-Oxoglutarate + N-Succinyl-L-2,6-diaminopimelate <-> L-Glutamate + N-Succinyl-L-2-amino-6-oxopimelate  (cytosol)
   Genes: elg:BH714_13605

3. Succinyl-Coa:2,3,4,5-Tetrahydropyridine-2,6-Dicarboxylate N-Succinyltransferase, EC 2.3.1.117
   H2O + Succinyl-CoA + tetrahydrodipicolinate <-> N-Succinyl-L-2-amino-6-oxopimelate + CoA  (cytosol)
   Genes: enc:ECL_00968 or slau:SLA_1436

4. N-Succinyl-LL-2,6-diaminoheptanedioate amidohydrolase, EC 3.5.1.18
   N-Succinyl-L-2,6-diaminopimelate + H2O <-> LL-2,6-Diaminopimelate + Succinate  (cytosol)
   Genes: haq:DU484_12625 or eec:EcWSU1_03275 or pho:PH1288

5. DAPE, EC 5.1.1.7
   LL-2,6-Diaminopimelate <-> meso-2,6-Diaminopimelate  (cytosol)
   Genes: elg:BH714_23145

6. DAP-decarboxylase, EC 4.1.1.20
   meso-2,6-Diaminopimelate + H+ -> CO2 + L-Lysine  (cytosol)
   Genes: cgs:C624_10325 or barn:D1092_01045 or elg:BH714_21555

7. Udp-N-Acetylmuramoyl-L-Alanyl-D-Glutamate:(L)-Meso-2,6-Diaminoheptanedioate Gamma-Ligase (Adp-Forming), EC 6.3.2.13
   UDP-N-acetylmuramoyl-L-alanyl-D-glutamate + ATP + meso-2,6-Diaminopimelate -> UDP-N-acetylmuramoyl-L-alanyl-D-gamma-glutamyl-meso-2-6-diaminopimelate + ADP + Phosphate + H+  (cytosol)
   Genes: eec:EcWSU1_00698

8. UDP-N-acetylmuramoyl-L-alanyl-D-glutamyl-meso-2,6-diaminopimeloyl-D-alanyl-D-alanine synthetase, EC 6.3.2.10, 6.3.2.15
   Ala-Ala + UDP-N-acetylmuramoyl-L-alanyl-D-gamma-glutamyl-meso-2-6-diaminopimelate + ATP <-> UDP-N-acetylmuramoyl-L-alanyl-D-glutamyl-6-carboxy-L-lysyl-D-alanyl- D-alanine + ADP + Phosphate + H+  (cytosol)
   Genes: kim:G3T16_04170 or elg:BH714_18350 or halk:CUU95_12670 or hmo:HM1_1592

9. Ll-Dap Aminotransferase, EC 2.6.1.83
   2-Oxoglutarate + LL-2,6-Diaminopimelate -> H2O + L-Glutamate + H+ + tetrahydrodipicolinate  (cytosol)
   Genes: mhaz:BHR79_06720

10. (S)-2,3,4,5-tetrahydropyridine-2,6-dicarboxylate:NAD(P)+ oxidoreductase, EC 1.3.1.26
   tetrahydrodipicolinate + NAD <-> Dihydrodipicolinate + NADH + H+  (cytosol)
   Genes: elg:BH714_18145

11. (S)-2,3,4,5-tetrahydropyridine-2,6-dicarboxylate:NAD(P)+ oxidoreductase, EC 1.3.1.26
   NADP + tetrahydrodipicolinate <-> NADPH + H+ + Dihydrodipicolinate  (cytosol)
   Genes: elg:BH714_18145

Genes: obg:Verru16b_03350, dor:Desor_4581, hhl:Halha_1641, mfu:LILAB_07675, svt:SVTN_28890, elg:BH714_22430, haa:A5892_06250, tbh:Tbon_13120, rhz:RHPLAN_47570, dgi:Desgi_0526, kim:G3T16_04170, elg:BH714_18350, halk:CUU95_12670, hmo:HM1_1592, haq:DU484_12625, eec:EcWSU1_03275, pho:PH1288, elg:BH714_18145, cgs:C624_10325, barn:D1092_01045, elg:BH714_21555, elg:BH714_23145, enc:ECL_00968, slau:SLA_1436, eec:EcWSU1_00698, elg:BH714_13605, mhaz:BHR79_06720